One subsystem of agita_genomic (mishakula-group/Dechloromonas_agitata_GSM), a genome-scale metabolic model of an organism or community that the file does not name: 26 reactions and 3 genes.

- H2O-c0 + AMP-c0 -> Phosphate-c0 + Adenosine-c0 in the cytosol. Adenosine 5'-monophosphate phosphohydrolase (EC 3.1.3.5), encoded by NZ_KI912532_1_2383182_2383916. KEGG R00183; MetaNetX MNXR102037.
- H2O-c0 + H+-c0 + Adenosine-c0 -> NH3-c0 + Inosine-c0 in the cytosol. Adenosine aminohydrolase (EC 3.5.4.4), encoded by NZ_KI912532_1_2317037_2317753. KEGG R01560; MetaNetX MNXR95432.
- Phosphate-c0 + Inosine-c0 <-> Ribose 1-phosphate-c0 + HYXN-c0 in the cytosol. inosine:phosphate alpha-D-ribosyltransferase (EC 2.4.2.1), encoded by NZ_KI912532_1_2317037_2317753. KEGG R01863; MetaNetX MNXR103347.
- Phosphate-c0 + Deoxyinosine-c0 <-> HYXN-c0 + deoxyribose-1-phosphate-c0 in the cytosol. Deoxyinosine:orthophosphate ribosyltransferase (EC 2.4.2.1), encoded by NZ_KI912532_1_2083391_2083699 or NZ_KI912532_1_2317037_2317753. KEGG R02748; MetaNetX MNXR103348.
- Phosphate-c0 + Deoxyguanosine-c0 <-> Guanine-c0 + deoxyribose-1-phosphate-c0 in the cytosol. Deoxyguanosine:orthophosphate ribosyltransferase (EC 2.4.2.1), encoded by NZ_KI912532_1_2083391_2083699 or NZ_KI912532_1_2317037_2317753. KEGG R01969; MetaNetX MNXR103346.
- Phosphate-c0 + Deoxyuridine-c0 <-> Uracil-c0 + deoxyribose-1-phosphate-c0 in the cytosol. deoxyuridine:orthophosphate 2-deoxy-D-ribosyltransferase (EC 2.4.2.1), encoded by NZ_KI912532_1_2083391_2083699 or NZ_KI912532_1_2317037_2317753. KEGG R02484; MetaNetX MNXR97818.
- Phosphate-c0 + Deoxyadenosine-c0 <-> Adenine-c0 + deoxyribose-1-phosphate-c0 in the cytosol. Deoxyadenosine:orthophosphate ribosyltransferase (EC 2.4.2.1), encoded by NZ_KI912532_1_2317037_2317753. KEGG R02557; MetaNetX MNXR103344.
- Phosphate-c0 + Adenosine-c0 <-> Adenine-c0 + Ribose 1-phosphate-c0 in the cytosol. Adenosine:phosphate alpha-D-ribosyltransferase (EC 2.4.2.1), encoded by NZ_KI912532_1_2317037_2317753. KEGG R01561; MetaNetX MNXR103343.
- Phosphate-c0 + Guanosine-c0 <-> Ribose 1-phosphate-c0 + Guanine-c0 in the cytosol. guanosine:phosphate alpha-D-ribosyltransferase (EC 2.4.2.1), encoded by NZ_KI912532_1_2317037_2317753. KEGG R02147; MetaNetX MNXR103345.
- Phosphate-c0 + Nebularine-c0 <-> Ribose 1-phosphate-c0 + Purine-c0 in the cytosol. purine-nucleoside:phosphate ribosyltransferase (EC 2.4.2.1), encoded by NZ_KI912532_1_2317037_2317753. KEGG R08368; MetaNetX MNXR103350.
- Phosphate-c0 + N-Ribosylnicotinamide-c0 -> H+-c0 + Ribose 1-phosphate-c0 + Nicotinamide-c0 in the cytosol. N-Ribosylnicotinamide:orthophosphate ribosyltransferase (EC 2.4.2.1), encoded by NZ_KI912532_1_2317037_2317753. KEGG R02294; MetaNetX MNXR103048.
- H2O-c0 + H+-c0 + Deoxyadenosine-c0 -> NH3-c0 + Deoxyinosine-c0 in the cytosol. Deoxyadenosine aminohydrolase (EC 3.5.4.4), encoded by NZ_KI912532_1_2317037_2317753. KEGG R02556; MetaNetX MNXR97076.
- Phosphate-c0 + Nicotinate D-ribonucleoside-c0 -> H+-c0 + Ribose 1-phosphate-c0 + Niacin-c0 in the cytosol. Nicotinate D-ribonucleoside:orthophosphate ribosyltransferase (EC 2.4.2.1), encoded by NZ_KI912532_1_2317037_2317753. KEGG R02295; MetaNetX MNXR102011.
- Phosphate-c0 + Xanthosine-c0 -> Ribose 1-phosphate-c0 + XAN-c0 in the cytosol. Xanthosine:orthophosphate ribosyltransferase (EC 2.4.2.1), encoded by NZ_KI912532_1_2317037_2317753. KEGG R02297; MetaNetX MNXR103349.
- H2O-c0 + CMP-c0 -> Phosphate-c0 + Cytidine-c0 in the cytosol. Cytidine-5'-monophosphate phosphohydrolase (EC 3.1.3.5), encoded by NZ_KI912532_1_2383182_2383916. KEGG R00511; MetaNetX MNXR102034.
- H2O-c0 + UMP-c0 -> Phosphate-c0 + Uridine-c0 in the cytosol. Uridine 5'-monophosphate phosphohydrolase (EC 3.1.3.5), encoded by NZ_KI912532_1_2383182_2383916. KEGG R00963; MetaNetX MNXR102032.
- H2O-c0 + IMP-c0 -> Phosphate-c0 + Inosine-c0 in the cytosol. Inosine 5'-monophosphate phosphohydrolase (EC 3.1.3.5), encoded by NZ_KI912532_1_2383182_2383916. KEGG R01126; MetaNetX MNXR102030.
- H2O-c0 + GMP-c0 -> Phosphate-c0 + Guanosine-c0 in the cytosol. Guanosine 5'-monophosphate phosphohydrolase (EC 3.1.3.5), encoded by NZ_KI912532_1_2383182_2383916. KEGG R01227; MetaNetX MNXR100381.
- H2O-c0 + dTMP-c0 -> Phosphate-c0 + Thymidine-c0 in the cytosol. Thymidylate 5'-phosphohydrolase (EC 3.1.3.5), encoded by NZ_KI912532_1_2383182_2383916. KEGG R01569; MetaNetX MNXR102035.
- H2O-c0 + dGMP-c0 -> Phosphate-c0 + Deoxyguanosine-c0 in the cytosol. 2'-Deoxyguanosine 5'-monophosphate phosphohydrolase (EC 3.1.3.5), encoded by NZ_KI912532_1_2383182_2383916. KEGG R01968; MetaNetX MNXR102038.
- H2O-c0 + dAMP-c0 -> Phosphate-c0 + Deoxyadenosine-c0 in the cytosol. 2'-Deoxyadenosine 5'-monophosphate phosphohydrolase (EC 3.1.3.5), encoded by NZ_KI912532_1_2383182_2383916. KEGG R02088; MetaNetX MNXR102036.
- H2O-c0 + dUMP-c0 -> Phosphate-c0 + Deoxyuridine-c0 in the cytosol. 2'-Deoxyuridine 5'-monophosphate phosphohydrolase (EC 3.1.3.5), encoded by NZ_KI912532_1_2383182_2383916. KEGG R02102; MetaNetX MNXR102028.
- H2O-c0 + Nicotinamide ribonucleotide-c0 -> Phosphate-c0 + N-Ribosylnicotinamide-c0 in the cytosol. Nicotinamide ribonucleotide phosphohydrolase (EC 3.1.3.5), encoded by NZ_KI912532_1_2383182_2383916. KEGG R02323; MetaNetX MNXR101970.
- H2O-c0 + XMP-c0 -> Phosphate-c0 + Xanthosine-c0 in the cytosol. Xanthosine 5'-phosphate phosphohydrolase (EC 3.1.3.5), encoded by NZ_KI912532_1_2383182_2383916. KEGG R02719; MetaNetX MNXR102029.
- H2O-c0 + Nicotinate ribonucleotide-c0 -> Phosphate-c0 + Nicotinate D-ribonucleoside-c0 in the cytosol. Nicotinate D-ribonucleotide phosphohydrolase (EC 3.1.3.5), encoded by NZ_KI912532_1_2383182_2383916. KEGG R03346; MetaNetX MNXR102027.
- H2O-c0 + dIMP-c0 -> Phosphate-c0 + Deoxyinosine-c0 in the cytosol. 5'-nucleotidase (dIMP) (EC 3.1.3.5), encoded by NZ_KI912532_1_2383182_2383916.

Subsystem: adenosine nucleotides degradation II